A KEGG organism pathway
Organism: Brucella abortus S19 (Prokaryotes > Bacteria > Alphaproteobacteria > Brucella)
The steps and any description are KEGG's general ones. This genome's genes are matched to them by orthology.

## Reaction sequence 1
1) 3-Phospho-D-glycerate => 3-Phosphonooxypyruvate. 3-Phospho-D-glycerate + NAD+ <=> 3-Phosphonooxypyruvate + NADH + H+ (R01513, EC 1.1.1.95). Catalysed by D-3-phosphoglycerate dehydrogenase / 2-oxoglutarate reductase: BAbS19_I15880, BAbS19_II07270.
2) 3-Phosphonooxypyruvate => O-Phospho-L-serine. O-Phospho-L-serine + 2-Oxoglutarate <=> 3-Phosphonooxypyruvate + L-Glutamate (R04173, EC 2.6.1.52). Catalysed by phosphoserine aminotransferase: BAbS19_I15890.
3) O-Phospho-L-serine => L-Serine. O-Phospho-L-serine + H2O <=> L-Serine + Orthophosphate (R00582, EC 3.1.3.3). Catalysed by phosphoserine phosphatase: BAbS19_I13180.

## Reaction sequence 2 (genes listed for only part of it)
1) Formaldehyde => Glycerone. Reaction R01440. No gene is listed for this step.
2) Glycerone => Glycerone phosphate. Reaction R01011. No gene is listed for this step.
3) Glycerone phosphate <=> D-Fructose 1,6-bisphosphate. D-Fructose 1,6-bisphosphate <=> Glycerone phosphate + D-Glyceraldehyde 3-phosphate (R01068, EC 4.1.2.13). Catalysed by fructose-bisphosphate aldolase, class II: BAbS19_II03430.
4) D-Fructose 1,6-bisphosphate => D-Fructose 6-phosphate. D-Fructose 1,6-bisphosphate + H2O <=> D-Fructose 6-phosphate + Orthophosphate (R00762, EC 3.1.3.11). Catalysed by fructose-1,6-bisphosphatase I: BAbS19_II03420; fructose-1,6-bisphosphatase II / sedoheptulose-1,7-bisphosphatase: BAbS19_I12060.

## Further reactions
* Glycine => L-Serine. 5,10-Methylenetetrahydrofolate + Glycine + H2O <=> Tetrahydrofolate + L-Serine (R00945, EC 2.1.2.1). Catalysed by glycine hydroxymethyltransferase: BAbS19_I07360.
* D-Glycerate => 2-Phospho-D-glycerate. D-Glycerate + ATP <=> 2-Phospho-D-glycerate + ADP (R08572, EC 2.7.1.165). Catalysed by glycerate 2-kinase: BAbS19_I03550.
* 2-Phospho-D-glycerate <=> Phosphoenolpyruvate. 2-Phospho-D-glycerate <=> Phosphoenolpyruvate + H2O (R00658, EC 4.2.1.11). Catalysed by enolase 1/2/3: BAbS19_I10730.
* Oxaloacetate => (S)-Malate. (S)-Malate + NAD+ <=> Oxaloacetate + NADH + H+ (R00342, EC 1.1.1.37). Catalysed by malate dehydrogenase: BAbS19_I18080.
* Acetate <=> Acetyl phosphate. ATP + Acetate <=> ADP + Acetyl phosphate (R00315, EC 2.7.2.1). Catalysed by acetate kinase: BAbS19_II07730.
* Acetate <=> Acetyl-CoA. ATP + Acetate + CoA <=> AMP + Diphosphate + Acetyl-CoA (R00235, EC 6.2.1.1). Catalysed by acetyl-CoA synthetase: BAbS19_I17000, BAbS19_II07300.
* (2R)-3-Sulfolactate => 3-Sulfopyruvate. (2R)-3-Sulfolactate + NAD+ <=> 3-Sulfopyruvate + NADH + H+ (R07136, EC 1.1.1.37). Catalysed by malate dehydrogenase: BAbS19_I18080.
* L-Serine => 5,10-Methylenetetrahydromethanopterin. L-Serine + 5,6,7,8-Tetrahydromethanopterin <=> 5,10-Methylenetetrahydromethanopterin + Glycine + H2O (R09099, EC 2.1.2.1). Catalysed by glycine hydroxymethyltransferase: BAbS19_I07360.
* 2-Phospho-D-glycerate <=> 3-Phospho-D-glycerate (R01518, EC 5.4.2.11). Catalysed by 2,3-bisphosphoglycerate-dependent phosphoglycerate mutase: BAbS19_II09390.
* S-(Hydroxymethyl)glutathione => S-Formylglutathione. S-(Hydroxymethyl)glutathione + NAD+ <=> S-Formylglutathione + NADH + H+ (R06983, EC 1.1.1.284). Catalysed by S-(hydroxymethyl)glutathione dehydrogenase / alcohol dehydrogenase: BAbS19_I01220.
* S-Formylglutathione => Formate. S-Formylglutathione + H2O <=> Formate + Glutathione (R00527, EC 3.1.2.12). Catalysed by S-formylglutathione hydrolase: BAbS19_I01180.

Name of this pathway: Methane metabolism - Brucella abortus S19
KEGG pathway bmc00680
Class: Metabolism > Energy metabolism

Methane is metabolized principally by methanotrophs and methanogens in the global carbon cycle. Methanotrophs consume methane as the only source of carbon, while methanogens produce methane as a metabolic byproduct. Methylotrophs, which are microorganisms that can obtain energy for growth by oxidizing one-carbon compounds, such as methanol and methane, are situated between methanotrophs and methanogens. Methanogens can obtain energy for growth by converting a limited number of substrates to methane under anaerobic conditions. Three types of methanogenic pathways are known: CO2 to methane, methanol to methane, and acetate to methane. Methanogens use 2-mercaptoethanesulfonate (CoM; coenzyme M) as the terminal methyl carrier in methanogenesis and have four enzymes for CoM biosynthesis. Coenzyme B-Coenzyme M heterodisulfide reductase (Hdr), requiring for the final reaction steps of methanogenic pathway, is divided into two types: cytoplasmic HdrABC in most methanogens and membrane-bound HdrED in Methanosarcina species. In methanotrophs and methyltrophs methane is oxidized to form formaldehyde, which is at the diverging point for further oxidation to CO2 for energy source and assimilation for biosynthesis. There are three pathways that convert formaldehyde to C2 or C3 compounds: serine pathway, ribulose monophosphate pathway, and xylulose monophosphate pathway. The first two pathways are found in prokaryotes and the third is found in yeast. As a special case of methylotrophs, various amines can be used as carbon sources in trimethylamine metabolism.

## Modules complete in this genome
* Serine biosynthesis, glycerate-3P => serine (M00020)
